Pathway: Peroxisome - Mesorhizobium sp. INR15
KEGG pathway meir04146
Organism: Mesorhizobium sp. INR15 (Prokaryotes > Bacteria > Alphaproteobacteria > Hyphomicrobiales)
The steps and any description are KEGG's general ones. This genome's genes are matched to them by orthology.
Only part of this genome's gene assignments is listed here.
Class: Cellular Processes > Transport and catabolism

Peroxisomes are essential organelles that play a key role in redox signalling and lipid homeostasis. They contribute to many crucial metabolic processes such as fatty acid oxidation, biosynthesis of ether lipids and free radical detoxification. The biogenesis of peroxisomes starts with the early peroxins PEX3, PEX16 and PEX19 and proceeds via several steps. The import of membrane proteins into peroxisomes needs PEX19 for recognition, targeting and insertion via docking at PEX3. Matrix proteins in the cytosol are recognized by peroxisomal targeting signals (PTS) and transported to the docking complex at the peroxisomal membrane. Peroxisomes' deficiencies lead to severe and often fatal inherited peroxisomal disorders (PD). PDs are usually classified in two groups. The first group is disorders of peroxisome biogenesis which include Zellweger syndrome, and the second group is single peroxisomal enzyme deficiencies.

Genes:
- GA829_06055: aminotransferase class V-fold PLP-dependent enzyme [K00830; EC 2.6.1.44, 2.6.1.45, 2.6.1.51]
- nudC (GA829_00345): NAD+ diphosphatase [K03426; EC 3.6.1.22]
